One subsystem of Veillonella_7 (cgj-tang/MAMBO_MCMC_run), a genome-scale metabolic model of an organism or community that the file does not name: 3 reactions and 1 gene.
The model file names no subsystems; reactions are grouped by the subsystem or pathway that their identifiers have in BiGG, VMH, KEGG or MetaCyc, so a group may be only a fragment of its pathway.

1. sn-Glycerol-3-phosphate:NADP+ 2-oxidoreductase, EC 1.1.1.94
   NADP + Glycerol-3-phosphate <-> NADPH + H+ + Glycerone-phosphate  (cytosol_0)
   Genes: kb|g.2971.peg.1353

2. sn-Glycerol-3-phosphate:NAD+ 2-oxidoreductase, EC 1.1.1.8, 1.1.1.94
   NAD + Glycerol-3-phosphate <-> NADH + H+ + Glycerone-phosphate  (cytosol_0)
   Genes: kb|g.2971.peg.1353

3. CTP:sn-glycerol-3-phosphate cytidylyltransferase, EC 2.7.7.39
   CTP + Glycerol-3-phosphate -> PPi + CDPglycerol  (cytosol_0)
   Genes: unknown gene

Subsystem: Glycerophospholipid metabolism